palmitate biosynthesis II (bacteria and plants) in an organism or community that the file does not name
Subsystem of Oxford Tomato Core Model (corihart/Thesis_code), a genome-scale metabolic model of an organism or community that the file does not name. It holds 56 reactions.

reaction | equation | compartment | EC | gene rule | PMID
RXN_9514_p_00: RXN-9514:3-oxoacyl-[acyl-carrier protein] reductase | Acetoacetyl_ACPs + H+ + NADPH → NADP + Beta 3 hydroxybutyryl ACPs | p_00 | 1.1.1.100 | - | -
4.2.1.58_RXN_p_00: 4.2.1.58-RXN:Crotonoyl-[acyl-carrier protein] hydratase | Beta 3 hydroxybutyryl ACPs ⇌ H2O + Crotonyl_ACPs | p_00 | 4.2.1.58 | - | -
RXN_9657_p_00: RXN-9657:Enoyl-[acyl-carrier protein] reductase (NADH) | NADH + Crotonyl_ACPs + H+ → NAD + Butanoyl_ACPs | p_00 | 1.3.1.9 | - | -
RXN_9516_p_00: RXN-9516:3-oxoacyl-[acyl-carrier protein] synthase | H+ + Butanoyl_ACPs + MALONYL_ACP → ACP + 3 oxo hexanoyl ACPs + CARBON-DIOXIDE | p_00 | 2.3.1.41 | - | -
RXN_9518_p_00: RXN-9518:3-oxoacyl-[acyl-carrier protein] reductase | NADPH + H+ + 3 oxo hexanoyl ACPs → NADP + R 3 hydroxyhexanoyl ACPs | p_00 | 1.1.1.100 | - | -
RXN_9520_p_00: RXN-9520:3-hydroxydecanoyl-[acyl-carrier protein] dehydratase | R 3 hydroxyhexanoyl ACPs → H2O + Hex 2 enoyl ACPs | p_00 | 4.2.1.59 | - | -
RXN_9658_p_00: RXN-9658:Enoyl-[acyl-carrier protein] reductase (NADPH, B-specific) | H+ + Hex 2 enoyl ACPs + NADH → Hexanoyl_ACPs + NAD | p_00 | 1.3.1.9 | - | -
RXN_9523_p_00: RXN-9523:3-oxoacyl-[acyl-carrier protein] synthase | Hexanoyl_ACPs + H+ + MALONYL_ACP → ACP + 3 Oxo octanoyl ACPs + CARBON-DIOXIDE | p_00 | 2.3.1.41 | - | -
RXN_9524_p_00: RXN-9524:3-oxoacyl-[acyl-carrier protein] reductase | NADPH + H+ + 3 Oxo octanoyl ACPs → 3 Hydroxy octanoyl ACPs + NADP | p_00 | 1.1.1.100 | - | -
4.2.1.59_RXN_p_00: 4.2.1.59-RXN:3-hydroxyoctanoyl-[acyl-carrier protein] dehydratase | 3 Hydroxy octanoyl ACPs → H2O + 2 Octenoyl ACPs | p_00 | 4.2.1.59 | - | -
RXN_9659_p_00: RXN-9659:Enoyl-[acyl-carrier protein] reductase (NADPH, B-specific) | NADH + H+ + 2 Octenoyl ACPs → Octanoyl_ACPs + NAD | p_00 | 1.3.1.9 | - | -
RXN_9527_p_00: RXN-9527:3-oxoacyl-[acyl-carrier protein] synthase | MALONYL_ACP + H+ + Octanoyl_ACPs → 3 oxo decanoyl ACPs + CARBON-DIOXIDE + ACP | p_00 | 2.3.1.41 | - | -
RXN_9528_p_00: RXN-9528:3-oxoacyl-[acyl-carrier protein] reductase | H+ + 3 oxo decanoyl ACPs + NADPH → NADP + Beta hydroxydecanoyl ACPs | p_00 | 1.1.1.100 | - | -
RXN_9655_p_00: RXN-9655:NIL | Beta hydroxydecanoyl ACPs → Trans D2 decenoyl ACPs + H2O | p_00 | 4.2.1.59 | - | -
RXN_9660_p_00: RXN-9660:Enoyl-[acyl-carrier protein] reductase (NADPH, B-specific) | NADH + Trans D2 decenoyl ACPs + H+ → Decanoyl_ACPs + NAD | p_00 | 1.3.1.9 | - | -
RXN_9531_p_00: RXN-9531:3-oxoacyl-[acyl-carrier protein] synthase | H+ + MALONYL_ACP + Decanoyl_ACPs → ACP + 3 oxo dodecanoyl ACPs + CARBON-DIOXIDE | p_00 | 2.3.1.41 | - | -
RXN_9532_p_00: RXN-9532:3-oxoacyl-[acyl-carrier protein] reductase | NADPH + 3 oxo dodecanoyl ACPs + H+ → R 3 hydroxydodecanoyl ACPs + NADP | p_00 | 1.1.1.100 | - | -
RXN_9533_p_00: RXN-9533:3-hydroxyoctanoyl-[acyl-carrier protein] dehydratase | R 3 hydroxydodecanoyl ACPs → H2O + Dodec 2 enoyl ACPs | p_00 | 4.2.1.59 | - | -
RXN_9661_p_00: RXN-9661:Enoyl-[acyl-carrier protein] reductase (NADPH, B-specific) | Dodec 2 enoyl ACPs + H+ + NADH → NAD + Dodecanoyl_ACPs | p_00 | 1.3.1.9 | - | -
RXN_9535_p_00: RXN-9535:3-oxoacyl-[acyl-carrier protein] synthase | MALONYL_ACP + Dodecanoyl_ACPs + H+ → ACP + 3 oxo myristoyl ACPs + CARBON-DIOXIDE | p_00 | 2.3.1.41 | - | -
RXN_9536_p_00: RXN-9536:3-oxoacyl-[acyl-carrier protein] reductase | 3 oxo myristoyl ACPs + NADPH + H+ → R 3 hydroxymyristoyl ACPs + NADP | p_00 | 1.1.1.100 | - | -
RXN_9537_p_00: RXN-9537:3-hydroxyoctanoyl-[acyl-carrier protein] dehydratase | R 3 hydroxymyristoyl ACPs → Tetradec 2 enoyl ACPs + H2O | p_00 | 4.2.1.59 | - | -
RXN_9662_p_00: RXN-9662:Enoyl-[acyl-carrier protein] reductase (NADPH, B-specific) | Tetradec 2 enoyl ACPs + NADH + H+ → Myristoyl_ACPs + NAD | p_00 | 1.3.1.9 | - | -
RXN_9539_p_00: RXN-9539:3-oxoacyl-[acyl-carrier protein] synthase | H+ + MALONYL_ACP + Myristoyl_ACPs → CARBON-DIOXIDE + 3 oxo palmitoyl ACPs + ACP | p_00 | 2.3.1.41 | - | -
RXN_9540_p_00: RXN-9540:3-oxoacyl-[acyl-carrier protein] reductase | H+ + 3 oxo palmitoyl ACPs + NADPH → R 3 Hydroxypalmitoyl ACPs + NADP | p_00 | 1.1.1.100 | - | -
4.2.1.61_RXN_p_00: 4.2.1.61-RXN:a 3-hydroxypalmitoyl-[acyl-carrier protein] dehydratase | R 3 Hydroxypalmitoyl ACPs → 2 Hexadecenoyl ACPs + H2O | p_00 | 4.2.1.61 | - | -
RXN_9663_p_00: RXN-9663:Enoyl-[acyl-carrier protein] reductase (NADPH, B-specific) | 2 Hexadecenoyl ACPs + NADH + H+ → Palmitoyl_ACPs + NAD | p_00 | 1.3.1.9 | - | -
RXN_9549_p_00: RXN-9549:NIL | H2O + Palmitoyl_ACPs → ACP + PALMITATE + H+ | p_00 | 3.1.2.14 | - | -
RXN_9514_p_12: RXN-9514:3-oxoacyl-[acyl-carrier protein] reductase | Acetoacetyl_ACPs + H+ + NADPH → Beta 3 hydroxybutyryl ACPs + NADP | p_12 | 1.1.1.100 | - | -
4.2.1.58_RXN_p_12: 4.2.1.58-RXN:Crotonoyl-[acyl-carrier protein] hydratase | Beta 3 hydroxybutyryl ACPs ⇌ H2O + Crotonyl_ACPs | p_12 | 4.2.1.58 | - | -
RXN_9657_p_12: RXN-9657:Enoyl-[acyl-carrier protein] reductase (NADH) | Crotonyl_ACPs + NADH + H+ → NAD + Butanoyl_ACPs | p_12 | 1.3.1.9 | - | -
RXN_9516_p_12: RXN-9516:3-oxoacyl-[acyl-carrier protein] synthase | Butanoyl_ACPs + H+ + MALONYL_ACP → 3 oxo hexanoyl ACPs + ACP + CARBON-DIOXIDE | p_12 | 2.3.1.41 | - | -
RXN_9518_p_12: RXN-9518:3-oxoacyl-[acyl-carrier protein] reductase | NADPH + H+ + 3 oxo hexanoyl ACPs → R 3 hydroxyhexanoyl ACPs + NADP | p_12 | 1.1.1.100 | - | -
RXN_9520_p_12: RXN-9520:3-hydroxydecanoyl-[acyl-carrier protein] dehydratase | R 3 hydroxyhexanoyl ACPs → H2O + Hex 2 enoyl ACPs | p_12 | 4.2.1.59 | - | -
RXN_9658_p_12: RXN-9658:Enoyl-[acyl-carrier protein] reductase (NADPH, B-specific) | Hex 2 enoyl ACPs + H+ + NADH → Hexanoyl_ACPs + NAD | p_12 | 1.3.1.9 | - | -
RXN_9523_p_12: RXN-9523:3-oxoacyl-[acyl-carrier protein] synthase | MALONYL_ACP + Hexanoyl_ACPs + H+ → ACP + 3 Oxo octanoyl ACPs + CARBON-DIOXIDE | p_12 | 2.3.1.41 | - | -
RXN_9524_p_12: RXN-9524:3-oxoacyl-[acyl-carrier protein] reductase | NADPH + H+ + 3 Oxo octanoyl ACPs → 3 Hydroxy octanoyl ACPs + NADP | p_12 | 1.1.1.100 | - | -
4.2.1.59_RXN_p_12: 4.2.1.59-RXN:3-hydroxyoctanoyl-[acyl-carrier protein] dehydratase | 3 Hydroxy octanoyl ACPs → 2 Octenoyl ACPs + H2O | p_12 | 4.2.1.59 | - | -
RXN_9659_p_12: RXN-9659:Enoyl-[acyl-carrier protein] reductase (NADPH, B-specific) | NADH + H+ + 2 Octenoyl ACPs → Octanoyl_ACPs + NAD | p_12 | 1.3.1.9 | - | -
RXN_9527_p_12: RXN-9527:3-oxoacyl-[acyl-carrier protein] synthase | Octanoyl_ACPs + MALONYL_ACP + H+ → 3 oxo decanoyl ACPs + CARBON-DIOXIDE + ACP | p_12 | 2.3.1.41 | - | -
RXN_9528_p_12: RXN-9528:3-oxoacyl-[acyl-carrier protein] reductase | H+ + 3 oxo decanoyl ACPs + NADPH → NADP + Beta hydroxydecanoyl ACPs | p_12 | 1.1.1.100 | - | -
RXN_9655_p_12: RXN-9655:NIL | Beta hydroxydecanoyl ACPs → Trans D2 decenoyl ACPs + H2O | p_12 | 4.2.1.59 | - | -
RXN_9660_p_12: RXN-9660:Enoyl-[acyl-carrier protein] reductase (NADPH, B-specific) | Trans D2 decenoyl ACPs + NADH + H+ → Decanoyl_ACPs + NAD | p_12 | 1.3.1.9 | - | -
RXN_9531_p_12: RXN-9531:3-oxoacyl-[acyl-carrier protein] synthase | H+ + MALONYL_ACP + Decanoyl_ACPs → ACP + 3 oxo dodecanoyl ACPs + CARBON-DIOXIDE | p_12 | 2.3.1.41 | - | -
RXN_9532_p_12: RXN-9532:3-oxoacyl-[acyl-carrier protein] reductase | NADPH + 3 oxo dodecanoyl ACPs + H+ → R 3 hydroxydodecanoyl ACPs + NADP | p_12 | 1.1.1.100 | - | -
RXN_9533_p_12: RXN-9533:3-hydroxyoctanoyl-[acyl-carrier protein] dehydratase | R 3 hydroxydodecanoyl ACPs → H2O + Dodec 2 enoyl ACPs | p_12 | 4.2.1.59 | - | -
RXN_9661_p_12: RXN-9661:Enoyl-[acyl-carrier protein] reductase (NADPH, B-specific) | Dodec 2 enoyl ACPs + H+ + NADH → Dodecanoyl_ACPs + NAD | p_12 | 1.3.1.9 | - | -
RXN_9535_p_12: RXN-9535:3-oxoacyl-[acyl-carrier protein] synthase | MALONYL_ACP + Dodecanoyl_ACPs + H+ → ACP + 3 oxo myristoyl ACPs + CARBON-DIOXIDE | p_12 | 2.3.1.41 | - | -
RXN_9536_p_12: RXN-9536:3-oxoacyl-[acyl-carrier protein] reductase | 3 oxo myristoyl ACPs + NADPH + H+ → R 3 hydroxymyristoyl ACPs + NADP | p_12 | 1.1.1.100 | - | -
RXN_9537_p_12: RXN-9537:3-hydroxyoctanoyl-[acyl-carrier protein] dehydratase | R 3 hydroxymyristoyl ACPs → Tetradec 2 enoyl ACPs + H2O | p_12 | 4.2.1.59 | - | -
RXN_9662_p_12: RXN-9662:Enoyl-[acyl-carrier protein] reductase (NADPH, B-specific) | Tetradec 2 enoyl ACPs + NADH + H+ → Myristoyl_ACPs + NAD | p_12 | 1.3.1.9 | - | -
RXN_9539_p_12: RXN-9539:3-oxoacyl-[acyl-carrier protein] synthase | H+ + MALONYL_ACP + Myristoyl_ACPs → CARBON-DIOXIDE + 3 oxo palmitoyl ACPs + ACP | p_12 | 2.3.1.41 | - | -
RXN_9540_p_12: RXN-9540:3-oxoacyl-[acyl-carrier protein] reductase | H+ + 3 oxo palmitoyl ACPs + NADPH → R 3 Hydroxypalmitoyl ACPs + NADP | p_12 | 1.1.1.100 | - | -
4.2.1.61_RXN_p_12: 4.2.1.61-RXN:a 3-hydroxypalmitoyl-[acyl-carrier protein] dehydratase | R 3 Hydroxypalmitoyl ACPs → 2 Hexadecenoyl ACPs + H2O | p_12 | 4.2.1.61 | - | -
RXN_9663_p_12: RXN-9663:Enoyl-[acyl-carrier protein] reductase (NADPH, B-specific) | 2 Hexadecenoyl ACPs + NADH + H+ → Palmitoyl_ACPs + NAD | p_12 | 1.3.1.9 | - | -
RXN_9549_p_12: RXN-9549:NIL | H2O + Palmitoyl_ACPs → PALMITATE + ACP + H+ | p_12 | 3.1.2.14 | - | -